AGORA2 Campylobacter fetus subsp fetus 006A 0073: Cholesterol metabolism
Organism: Campylobacter fetus subsp fetus 006A 0073
3 reactions and 2 genes.

1. Dimethylallyltranstransferase, EC 2.5.1.1
   Dimethylallyl diphosphate + Isopentenyl diphosphate -> Geranyl diphosphate + Diphosphate  (cytosol)
   Genes: AVZ35_RS02605 and unknown genes

2. Geranyltranstransferase, EC 2.5.1.10
   Geranyl diphosphate + Isopentenyl diphosphate -> Farnesyl diphosphate + Diphosphate  (cytosol)
   Genes: AVZ35_RS02605 and unknown genes

3. Farnesyltranstransferase (Trans, Trans, Cis-Geranylgeranyl Diphosphate-Generating), EC 2.5.1.-
   Farnesyl diphosphate + Isopentenyl diphosphate -> Diphosphate + trans,trans,cis-Geranylgeranyl diphosphate  (cytosol)
   Genes: AVZ35_RS03535